Redox Metabolism in an organism or community that the file does not name
Subsystem of SRR9219986.asm1 (Gibbons-Lab/2021_microbiome_course_data), a genome-scale metabolic model of an organism or community that the file does not name. It holds 5 reactions and 9 genes.
The model file names no subsystems; reactions are grouped by the subsystem or pathway that their identifiers have in BiGG, VMH, KEGG or MetaCyc, so a group may be only a fragment of its pathway.

1. Aldehyde dehydrogenase  formaldehyde  NAD (ALDD1), EC 1.2.1.46
   Formaldehyde + H2O + Nicotinamide adenine dinucleotide => Formate + 2 H+ + Nicotinamide adenine dinucleotide - reduced  (cytosol)
   Genes: k141_172_159 or k141_68_24 or k141_68_7

2. CYTBD2
   2 H+ [cytosol] + Menaquinol 8 [cytosol] + 0.5 O2 [cytosol] => H2O [cytosol] + 2 H+ [extracellular space] + Menaquinone 8 [cytosol]
   Genes: k141_54_22 and k141_59_29 and k141_91_21

3. Formyl coa hydrolase (FCOAH2), EC 3.1.2.10
   Formyl-CoA(4-) + H2O => Coenzyme A + Formate + H+  (cytosol)
   Genes: k141_49_40

4. CMCBTFL
   Carboxymycobactin T (R=8 carbon, final carbon is carboxyl group) [cytosol] + Iron (Fe3+) [extracellular space] => Iron(III) chelated carboxymycobactin T (R=8 carbon, final carbon is carboxyl group) [cytosol]
   Genes: k141_108_8 and k141_108_9

5. CMCBTFU
   Iron(III) chelated carboxymycobactin T (R=8 carbon, final carbon is carboxyl group) => Carboxymycobactin T (R=8 carbon, final carbon is carboxyl group) + Iron (Fe3+) + H+  (cytosol)
   Genes: k141_108_8 and k141_108_9